Pathway: Viral life cycle - HIV-1 - Aquimarina sp. AD10
KEGG pathway aqd03250
Organism: Aquimarina sp. AD10 (Prokaryotes > Bacteria > Bacteroidota > Aquimarina)
Genes are placed on KEGG's reference pathway by orthology. The organism may not use every step.
Only part of this genome's gene assignments is listed here.
Class: Genetic Information Processing > Information processing in viruses

## Genes
- D1816_09850: peptidylprolyl isomerase [K03767; EC 5.2.1.8]
